AGORA2 Streptococcus agalactiae LMG 15084: Fructose and mannose metabolism
Organism: Streptococcus agalactiae LMG 15084
16 reactions and 25 genes.

- ATP + Erythritol <=> ADP + D-Erythritol 4-phosphate in the cytosol. ATP:erythritol 4-phosphotransferase, encoded by SAG0083_RS113540 or glpK.
- beta-D-fructofuranose 2,6-bisphosphate(4-) + H2O => D-Fructose 6-phosphate + phosphate in the cytosol. Fructose-2, 6-Bisphosphate 2-Phosphatase (EC 3.1.3.46), encoded by SAG0083_RS117085. KEGG R02731; MetaNetX MNXR99466.
- ADP + D-Fructose 6-phosphate <=> AMP + D-Fructose 1,6-bisphosphate + H+ in the cytosol. ADP:D-fructose-6-phosphate 1-phosphotransferase, encoded by SAG0083_RS110985 or WP_000065863.1.
- D-Fructose 6-phosphate + ITP(3-) <=> D-Fructose 1,6-bisphosphate + H+ + IDP(3-) in the cytosol. ITP:D-fructose-6-phosphate 1-phosphotransferase, encoded by SAG0083_RS118845.
- D-Fructose 6-phosphate + phosphate => Acetyl phosphate + D-Erythrose 4-phosphate + H2O in the cytosol. D-Fructose-6-phosphate D-erythrose-4-phosphate-lyase (EC 4.1.2.22), encoded by SAG0083_RS118710. MetaNetX MNXR84793.
- D-Mannose 6-phosphate <=> D-Fructose 6-phosphate in the cytosol. Mannose-6-Phosphate Isomerase (EC 5.3.1.8), encoded by SAG0083_RS112310 or SAG0083_RS112480 or WP_001294263.1. KEGG R01819; MetaNetX MNXR101382.
- D-Fructose 6-phosphate + UTP => D-Fructose 1,6-bisphosphate + H+ + UDP in the cytosol. UTP:D-Fructose-6-Phosphate 1-Phosphotransferase, encoded by SAG0083_RS118845. MetaNetX MNXR105312.
- ATP + L-fucose => ADP + L-Fucose 1-phosphate + H+ in the cytosol. Fucokinase (EC 2.7.1.52), encoded by SAG0083_RS117015 or WP_000640758.1. MetaNetX MNXR99595.
- L-Rhamnulose 1-phosphate <=> Dihydroxyacetone phosphate + (S)-lactaldehyde in the cytosol. Rhamnulose-1-phosphate aldolase (EC 4.1.2.19), encoded by SAG0083_RS118710. MetaNetX MNXR84117.
- D-Fructose 1-phosphate <=> Dihydroxyacetone phosphate + D-Glyceraldehyde in the cytosol. D-Fructose 1-Phosphate D-Glyceraldehyde-3-Phosphate-Lyase (EC 4.1.2.13), encoded by SAG0083_RS110945. Rhea 30854; KEGG R02568; MetaNetX MNXR99460.
- ATP + D-Glyceraldehyde => ADP + Glyceraldehyde 3-phosphate + H+ in the cytosol. Triokinase (EC 2.7.1.28), encoded by SAG0083_RS0110630 or WP_000869908.1 or SAG0083_RS118200 or SAG0083_RS119355 or SAG0083_RS120075. KEGG R01059; MetaNetX MNXR104940.
- H2O + NAD+ + Salicylaldehyde <=> 2 H+ + NADH + Salicylic acid, o-Hydroxybenzoic acid in the cytosol. salicylaldehyde:NAD+ oxidoreductase, encoded by SAG0083_RS119980 or WP_000542446.1.
- D-glucose <=> D-Fructose in the cytosol. xylose isomerase (EC 5.3.1.5), encoded by QOR44_RS02235 or SAG0083_RS114910. MetaNetX MNXR93649.
- ATP + D-Fructose => ADP + D-Fructose 6-phosphate + H+ in the cytosol. Hexokinase (D-Fructose:ATP) (EC 2.7.1.1, 2.7.1.4), encoded by SAG0083_RS112485 or WP_000164273.1. KEGG R00867; MetaNetX MNXR100614.
- ATP + D-Fructose => ADP + D-Fructose 1-phosphate + H+ in the cytosol. Ketohexokinase (EC 2.7.1.3), encoded by SAG0083_RS116005. Rhea 18148; KEGG R00866; MetaNetX MNXR100936.
- D-Tagatose 6-phosphate + UTP <=> H+ + D-Tagatose 1,6-biphosphate + UDP in the cytosol. UTP:D-Tagatose 6-phosphate 1-phosphotransferase, encoded by SAG0083_RS118845.